GCA_013304445.1 (dienerlab/2026_strain_course): phenylethylamine degradation I
Organism: an organism or community that the file does not name
18 reactions and 1 gene.

1. Tryptamine:oxygen oxidoreductase(deaminating)(flavin-containing), EC 1.4.3.4
   H2O + O2 + Tryptamine → NH3 + H2O2 + Indoleacetaldehyde  (cytosol)
   Genes: JAAITA010000001_1_124

2. Tyramine:oxygen oxidoreductase(deaminating)(flavin-containing), EC 1.4.3.4
   H2O + O2 + Tyramine → NH3 + H2O2 + 4-Hydroxyphenylacetaldehyde  (cytosol)
   Genes: JAAITA010000001_1_124

3. Aminoacetone:oxygen oxidoreductase(deaminating)(flavin-containing), EC 1.4.3.4
   H2O + O2 + Aminoacetone → NH3 + H2O2 + 2-Oxopropanal  (cytosol)
   Genes: JAAITA010000001_1_124

4. 4-[(1R)-2-Amino-1-hydroxyethyl]-1,2-benzenediol:oxygen oxidoreductase(deaminating)(flavin-containing), EC 1.4.3.4
   H2O + O2 + Arterenol → NH3 + H2O2 + 3,4-Dihydroxymandelaldehyde  (cytosol)
   Genes: JAAITA010000001_1_124

5. Phenethylamine:oxygen oxidoreductase (deaminating), EC 1.4.3.4
   H2O + O2 + Phenethylamine → NH3 + H2O2 + alpha-Tolualdehyde  (cytosol)
   Genes: JAAITA010000001_1_124

6. 5-Hydroxytryptamine:oxygen oxidoreductase(deaminating)(flavin-containing), EC 1.4.3.4
   H2O + O2 + Serotonin → NH3 + H2O2 + 5-Hydroxyindoleacetaldehyde  (cytosol)
   Genes: JAAITA010000001_1_124

7. 4-[(1R)-1-Hydroxy-2-(methylamino)ethyl]-1,2-benzenediol:oxygen oxidoreductase(deaminating)(flavin-containing), EC 1.4.3.4
   H2O + O2 + L-Adrenaline → H2O2 + Methanamine + 3,4-Dihydroxymandelaldehyde  (cytosol)
   Genes: JAAITA010000001_1_124

8. N-Acetylputrescine:oxygen oxidoreductase(deaminating)(flavin-containing), EC 1.4.3.4
   H2O + O2 + N-Acetylputrescine → NH3 + H2O2 + N4-Acetylaminobutanal  (cytosol)
   Genes: JAAITA010000001_1_124

9. 4-(2-Aminoethyl)-1,2-benzenediol:oxygen oxidoreductase(deaminating)(flavin-containing), EC 1.4.3.4
   H2O + O2 + Dopamine → NH3 + H2O2 + Protocatechuatealdehyde  (cytosol)
   Genes: JAAITA010000001_1_124

10. N-Methylhistamine:oxygen oxidoreductase (deaminating) (copper-containing), EC 1.4.3.4
   H2O + O2 + 3-Methylhistamine → NH3 + H2O2 + Methylimidazoleacetaldehyde  (cytosol)
   Genes: JAAITA010000001_1_124

11. 3-Methoxytyramine:oxygen oxidoreductase (deaminating) (copper-containing), EC 1.4.3.4
   H2O + O2 + 3-Methoxytyramine → NH3 + H2O2 + 3-Methoxy-4-hydroxyphenylacetaldehyde  (cytosol)
   Genes: JAAITA010000001_1_124

12. L-Normetanephrine:oxygen oxidoreductase (deaminating) (copper-containing), EC 1.4.3.4
   H2O + O2 + L-Normetanephrine → NH3 + H2O2 + 3-Methoxy-4-hydroxyphenylglycolaldehyde  (cytosol)
   Genes: JAAITA010000001_1_124

13. L-Metanephrine:oxygen oxidoreductase (deaminating) (flavin-containing), EC 1.4.3.4
   H2O + O2 + L-Metanephrine → H2O2 + Methanamine + 3-Methoxy-4-hydroxyphenylglycolaldehyde  (cytosol)
   Genes: JAAITA010000001_1_124

14. 3-Hydroxykynurenamine:oxygen oxidoreductase(deaminating)(flavin-containing), EC 1.4.3.4
   O2 + 3-Hydroxykynurenamine → NH3 + H2O2 + Quinoline-4,8-diol  (cytosol)
   Genes: JAAITA010000001_1_124

15. 5-Hydroxykynurenamine:oxygen oxidoreductase(deaminating)(flavin-containing), EC 1.4.3.4
   O2 + 5-Hydroxykynurenamine → NH3 + H2O2 + Quinoline-4,6-diol  (cytosol)
   Genes: JAAITA010000001_1_124

16. didemethylcitalopram:oxygen oxidoreductase(deaminating)(flavin-containing), EC 1.4.3.4
   H2O + O2 + Didemethylcitalopram → NH3 + H2O2 + Citalopram aldehyde  (cytosol)
   Genes: JAAITA010000001_1_124

17. Citalopram:oxygen oxidoreductase(deaminating)(flavin-containing), EC 1.4.3.4
   H2O + O2 + Citalopram → H2O2 + Citalopram aldehyde + (CH3)2NH  (cytosol)
   Genes: JAAITA010000001_1_124

18. Demethylcitalopram:oxygen oxidoreductase(deaminating)(flavin-containing), EC 1.4.3.4
   H2O + O2 + Demethylcitalopram → H2O2 + Methanamine + Citalopram aldehyde  (cytosol)
   Genes: JAAITA010000001_1_124